571.706 (emmamglass/ProbioticsAndWomensHealth): One carbon pool by folate
Organism: Klebsiella oxytoca
14 reactions and 18 genes.
The model file names no subsystems; reactions are grouped by the subsystem or pathway that their identifiers have in BiGG, VMH, KEGG or MetaCyc, so a group may be only a fragment of its pathway.
Gene identifiers with a prefix, such as kox:KOX_02490, appear to be sequence matches in KEGG and can belong to other species.

1. RXN-6321 (rxn24149_c), EC 2.1.2.10
   5-Formyltetrahydrofolate + H+ → 5-10-Methenyltetrahydrofolate + H2O  (cytosol)
   Genes: kox:KOX_02490 or paby:Ga0080574_TMP1124 or mmas:MYMAC_006077 or let:O77CONTIG1_04437

2. Methenyltetrahydrofolate Cyclohydrolase (rxn35246_c), EC 3.5.4.9
   H+ + 10-Formyltetrahydrofolate ⇌ H2O + 5-10-Methenyltetrahydrofolate  (cytosol)
   Genes: kox:KOX_13225

3. Methylenetetrahydrofolate Dehydrogenase (Nadp+) (rxn32777_c), EC 1.5.1.5
   NADPH + 5-10-Methenyltetrahydrofolate ⇌ NADP + 5-10-Methylenetetrahydrofolate  (cytosol)
   Genes: kox:KOX_13225

4. 5-Methyltetrahydrofolate:Nad+ Oxidoreductase (rxn35346_c), EC 1.5.1.20
   NADH + H+ + 5-10-Methylenetetrahydrofolate ⇌ 5-Methyltetrahydrofolate + NAD  (cytosol)
   Genes: bbar:RHAL1_02630 or kll:BJF97_00600

5. 5,10-methylenetetrahydrofolate reductase (FADH)-(NADP) (rxn31870_c), EC 1.5.1.20
   NADPH + H+ + 5-10-Methylenetetrahydrofolate ⇌ NADP + 5-Methyltetrahydrofolate  (cytosol)
   Genes: bbar:RHAL1_02630 or kll:BJF97_00600

6. N2-Formyl-N1-(5-phospho-D-ribosyl)glycinamide formyltransferase (rxn35343_c), EC 2.1.2.2
   2 H+ + Tetrahydrofolate + N-Formyl-GAR ⇌ H2O + 5-10-Methenyltetrahydrofolate + GAR  (cytosol)
   Genes: koe:A225_3661 or kom:HR38_25320

7. 10-Formyltetrahydrofolate:L-methionyl-tRNA N-formyltransferase (rxn30128_c), EC 2.1.2.9
   10-Formyltetrahydrofolate + L-Methionyl-tRNA ⇌ N-Formylmethionyl-tRNA + H+ + Tetrahydrofolate  (cytosol)
   Genes: tmr:Tmar_0918 or kok:KONIH1_26730 or bum:AXG89_40505

8. 5,6,7,8-Tetrahydrofolate:NAD+ oxidoreductase (rxn32434_c), EC 1.5.1.3
   NADH + H+ + Dihydrofolate ⇌ NAD + Tetrahydrofolate  (cytosol)
   Genes: koe:A225_3243 or this:HZT40_08735 or kox:KOX_10680

9. 5,6,7,8-tetrahydrofolate:NADP+ oxidoreductase (rxn30104_c), EC 1.5.1.3
   NADP + Tetrahydrofolate ⇌ NADPH + H+ + Dihydrofolate  (cytosol)
   Genes: koe:A225_3243 or this:HZT40_08735 or kox:KOX_10680

10. Dihydrofolate:NAD+ oxidoreductase (rxn01601_c), EC 1.5.1.3
   NAD + Dihydrofolate ⇌ NADH + H+ + Folate  (cytosol)
   Genes: this:HZT40_08735 or kox:KOX_10680

11. 5,6,7,8-Tetrahydrofolate:Nadp+ Oxidoreductase (rxn12649_c), EC 1.5.1.3
   Folate + 2 NADPH + 2 H+ ⇌ 2 NADP + Tetrahydrofolate  (cytosol)
   Genes: this:HZT40_08735 or kox:KOX_10680

12. 5,6,7,8-Tetrahydrofolate:NAD+ oxidoreductase (rxn14120_c), EC 1.5.1.3
   2 NAD + Tetrahydrofolate ⇌ 2 NADH + 2 H+ + Folate  (cytosol)
   Genes: this:HZT40_08735 or kox:KOX_10680

13. Dihydrofolate:NADP+ oxidoreductase (rxn01602_c), EC 1.5.1.3
   NADP + Dihydrofolate ⇌ NADPH + H+ + Folate  (cytosol)
   Genes: this:HZT40_08735 or kox:KOX_10680

14. 5-Formyltetrahydrofolate Cyclo-Ligase (rxn32228_c), EC 6.3.3.2
   ATP + 5-Formyltetrahydrofolate → ADP + Phosphate + 5-10-Methenyltetrahydrofolate  (cytosol)
   Genes: thef:E1B22_06155 or ree:electrica_00767 or lpil:LIP_0154

Genes: kox:KOX_02490, paby:Ga0080574_TMP1124, mmas:MYMAC_006077, let:O77CONTIG1_04437, koe:A225_3243, this:HZT40_08735, kox:KOX_10680, tmr:Tmar_0918, kok:KONIH1_26730, bum:AXG89_40505, bbar:RHAL1_02630, kll:BJF97_00600, kox:KOX_13225, koe:A225_3661, kom:HR38_25320, thef:E1B22_06155, ree:electrica_00767, lpil:LIP_0154